One subsystem of Path2Models BMID000000141468, a genome-scale metabolic model of Caenorhabditis elegans: 27 reactions and 29 genes.
The model assigns no subsystems; reactions are grouped by the KEGG pathway of their KEGG reaction, so a group may be only a fragment of its pathway. Arrows are two-way because the pipeline did not curate directions.

1. L-serine hydro-lyase (adding homocysteine; L-cystathionine-forming), EC 4.2.1.22
   H2O + L-cystathionine dizwitterion ⇌ homocysteine zwitterion + L-serine  (intracellular)
   Genes: CELE_F54A3_4 or CELE_ZC373_1
   KEGG R01290

2. 5-Methyltetrahydrofolate:L-homocysteine S-methyltransferase, EC 2.1.1.13, 2.1.1.14
   L-methionine zwitterion + (6S)-5,6,7,8-tetrahydrofolate ⇌ homocysteine zwitterion + 5-methyltetrahydrofolate(2-)  (intracellular)
   Genes: CELE_R03D7_1
   KEGG R00946

3. S-Adenosyl-L-homocysteine hydrolase, EC 3.3.1.1
   S-adenosyl-L-homocysteine + H2O ⇌ homocysteine zwitterion + adenosine  (intracellular)
   Genes: CELE_K02F2_2
   KEGG R00192

4. S-Adenosyl-L-methionine:L-homocysteine S-methyltransferase, EC 2.1.1.-, 2.1.1.10
   H(+) + S-adenosyl-L-homocysteine + L-methionine zwitterion ⇌ homocysteine zwitterion + S-adenosyl-L-methionine  (intracellular)
   Genes: CELE_R03D7_1
   KEGG R00650

5. S-adenosyl-L-methionine carboxy-lyase [(5-deoxy-5-adenosyl)(3-aminopropyl)methylsulfonium-forming], EC 4.1.1.50
   H(+) + S-adenosyl-L-methionine ⇌ CO(2) + S-adenosylmethioninaminium  (intracellular)
   Genes: CELE_F47G4_7
   KEGG R00178

6. S-adenosylmethioninamine:putrescine 3-aminopropyltransferase, EC 2.5.1.16
   H(+) + spermidine(3+) + 5'-S-methyl-5'-thioadenosine ⇌ putrescine + S-adenosylmethioninaminium  (intracellular)
   Genes: CELE_Y46G5A_19
   KEGG R01920

7. S-adenosylmethioninamine:spermidine 3-aminopropyltransferase, EC 2.5.1.16, 2.5.1.22
   H(+) + 5'-S-methyl-5'-thioadenosine + spermine(4+) ⇌ spermidine(3+) + S-adenosylmethioninaminium  (intracellular)
   Genes: CELE_Y46G5A_19
   KEGG R02869

8. ATP:L-methionine S-adenosyltransferase, EC 2.5.1.6
   H2O + ATP + L-methionine zwitterion ⇌ diphosphate(3-) + S-adenosyl-L-methionine + phosphate  (intracellular)
   Genes: CELE_C06E7_1 or CELE_C06E7_3 or CELE_C49F5_1 or CELE_T13A10_11
   KEGG R00177

9. Trimethylaminoacetate:L-homosysteine S-methyltransferase, EC 2.1.1.5
   homocysteine zwitterion + betaine ⇌ N,N-dimethylglycine zwitterion + L-methionine zwitterion  (intracellular)
   Genes: CELE_R03D7_1
   KEGG R02821

10. R07396, EC 2.6.1.2, 2.6.1.42, 2.6.1.5, 2.6.1.57, 2.6.1.6, 2.6.1.73
   4-methylthio-2-oxobutanoate + L-glutamate ⇌ 2-oxoglutarate + L-methionine zwitterion  (intracellular)
   Genes: CELE_F42D1_2
   KEGG R07396

11. L-cysteate:2-oxoglutarate aminotransferase, EC 2.6.1.1
   2-oxoglutarate + L-cysteate(1-) ⇌ 3-sulfonatopyruvate(2-) + L-glutamate  (intracellular)
   Genes: CELE_C14E2_2 or CELE_C14F11_1 or CELE_C44E4_3 or CELE_T01C8_5
   KEGG R02433

12. 3-sulfino-L-alanine:2-oxoglutarate aminotransferase, EC 2.6.1.-, 2.6.1.1
   2-oxoglutarate + 3-sulfino-L-alanine ⇌ 3-sulfinyl-pyruvate + L-glutamate  (intracellular)
   Genes: CELE_C14E2_2 or CELE_C14F11_1 or CELE_C44E4_3 or CELE_T01C8_5
   KEGG R02619

13. L-Cysteine:2-oxoglutarate aminotransferase, EC 2.6.1.1, 2.6.1.3
   2-oxoglutarate + L-cysteine zwitterion ⇌ 3-mercaptopyruvate + L-glutamate  (intracellular)
   Genes: CELE_C14E2_2 or CELE_C14F11_1 or CELE_C44E4_3 or CELE_T01C8_5
   KEGG R00895

14. 3-Mercaptopyruvate:cyanide sulfurtransferase, EC 2.8.1.2
   pyruvate + trioxidosulfanidosulfate(1-) ⇌ 3-mercaptopyruvate + HSO(3)(-)  (intracellular)
   Genes: CELE_D2023_5 or CELE_F11G11_9 or CELE_H12D21_4
   KEGG R03105

15. L-cysteine:2-oxoglutarate aminotransferase, EC 2.6.1.1
   2-oxoglutarate + L-cysteine zwitterion ⇌ 3-mercaptopyruvate + glutamate(1-)  (intracellular)
   Genes: CELE_C14E2_2 or CELE_C14F11_1 or CELE_C44E4_3 or CELE_T01C8_5
   KEGG R00896

16. 3-Mercaptolactate:NAD+ oxidoreductase, EC 1.1.1.27
   H(+) + NADH(2-) + 3-mercaptopyruvate ⇌ NAD(+) + 3-Mercaptolactate  (intracellular)
   Genes: CELE_F13D12_2
   KEGG R03104

17. L-Methionine:oxygen oxidoreductase (deaminating), EC 1.4.3.2
   H2O + dioxygen + L-methionine zwitterion ⇌ NH4(+) + hydrogen peroxide + 4-methylthio-2-oxobutanoate  (intracellular)
   Genes: CELE_F42D1_2
   KEGG R00648

18. 1,2-dihydroxy-5-(methylthio)pent-1-en-3-one:oxygen oxidoreductase (formate-forming), EC 1.13.11.54
   H(+) + 4-methylthio-2-oxobutanoate + formate ⇌ dioxygen + 1,2-dihydroxy-3-keto-5-methylthiopentene  (intracellular)
   Genes: CELE_F42F12_4
   KEGG R07364

19. 1,2-dihydroxy-5-(methylthio)pent-1-en-3-one:oxygen oxidoreductase (formate- and CO-forming), EC 1.13.11.53
   H(+) + dioxygen + 1,2-dihydroxy-3-keto-5-methylthiopentene ⇌ H(+) + 3-(methylthio)propionate + carbon monoxide(1+) + formate  (intracellular)
   Genes: CELE_F42F12_4
   KEGG R07363

20. L-Cysteine:oxygen oxidoreductase, EC 1.13.11.20
   H(+) + 3-sulfino-L-alanine ⇌ dioxygen + L-cysteine zwitterion  (intracellular)
   Genes: CELE_F56F10_3
   KEGG R00893

21. L-cystathionine cysteine-lyase (deaminating; 2-oxobutanoate-forming), EC 4.4.1.1
   H2O + L-cystathionine dizwitterion ⇌ NH4(+) + 2-oxobutanoate + L-cysteine zwitterion  (intracellular)
   Genes: CELE_C12C8_2 or CELE_F22B8_6 or CELE_ZK1127_10
   KEGG R01001

22. O3-acetyl-L-serine:hydrogen-sulfide 2-amino-2-carboxyethyltransferase, EC 2.5.1.47, 2.5.1.49, 2.5.1.65, 4.2.99.8
   acetate + L-cysteine zwitterion ⇌ O-acetyl-L-serine zwitterion + hydrogen sulfide  (intracellular)
   Genes: CELE_C17G1_7 or CELE_F59A7_9 or CELE_K10H10_2
   KEGG R00897

23. L-Cysteine hydrogen-sulfide-lyase (deaminating; pyruvate-forming), EC 4.1.99.1, 4.4.1.1, 4.4.1.8
   H2O + L-cysteine zwitterion ⇌ H(+) + NH4(+) + pyruvate + hydrogen sulfide  (intracellular)
   Genes: CELE_C12C8_2 or CELE_F22B8_6 or CELE_ZK1127_10
   KEGG R00782

24. L-Cystine L-Cysteine-lyase (deaminating), EC 4.4.1.1, 4.4.1.8
   H2O + L-cystine zwitterion ⇌ NH4(+) + pyruvate + 3-disulfanyl-L-alanine zwitterion  (intracellular)
   Genes: CELE_C12C8_2 or CELE_F22B8_6 or CELE_ZK1127_10
   KEGG R02408

25. 5-Methyltetrahydropteroyltri-L-glutamate:L-homocysteine S-methyltransferase, EC 2.1.1.14
   homocysteine zwitterion + 5-methyltetrahydropteroyltri-L-glutamate(4-) ⇌ tetrahydropteroyltri-L-glutamate(4-) + L-methionine zwitterion  (intracellular)
   Genes: CELE_R03D7_1
   KEGG R04405

26. S-methyl-5-thio-D-ribulose-1-phosphate hydro-lyase, EC 4.2.1.109
   H2O + 5-(methylsulfanyl)-2,3-dioxopentyl phosphate(2-) ⇌ S-methyl-5-thio-D-ribulose 1-phosphate(2-)  (intracellular)
   Genes: CELE_ZC373_5
   KEGG R07392

27. S-methyl-5'-thioadenosine:phosphate S-methyl-5-thio-alpha-D-ribosyl-transferase, EC 2.4.2.28
   adenine + S-methyl-5-thio-alpha-D-ribose 1-phosphate(2-) ⇌ 5'-S-methyl-5'-thioadenosine + phosphate  (intracellular)
   Genes: CELE_B0228_7
   KEGG R01402

Genes: CELE_F54A3_4, CELE_ZC373_1, CELE_C12C8_2, CELE_F22B8_6, CELE_ZK1127_10, CELE_F42D1_2, CELE_F42F12_4, CELE_ZC373_5, CELE_B0228_7, CELE_Y46G5A_19, CELE_F47G4_7, CELE_R03D7_1, CELE_C06E7_1, CELE_C06E7_3, CELE_C49F5_1, CELE_T13A10_11, CELE_K02F2_2, CELE_C17G1_7, CELE_F59A7_9, CELE_K10H10_2, CELE_C14E2_2, CELE_C14F11_1, CELE_C44E4_3, CELE_T01C8_5, CELE_F56F10_3, CELE_D2023_5, CELE_F11G11_9, CELE_H12D21_4, CELE_F13D12_2

Subsystem: Cysteine and methionine metabolism